One subsystem of Path2Models BMID000000140856, a genome-scale metabolic model of Shewanella baltica (strain OS195): 13 reactions and 17 genes.
The model assigns no subsystems; reactions are grouped by the KEGG pathway of their KEGG reaction, so a group may be only a fragment of its pathway. Arrows are two-way because the pipeline did not curate directions.

- H2O + crotonoyl-CoA(4-) <-> (S)-3-hydroxybutanoyl-CoA(4-) in the intracellular. (S)-3-Hydroxybutanoyl-CoA hydro-lyase (EC 4.2.1.-, 4.2.1.116, 4.2.1.17, 4.2.1.55), encoded by Sbal195_0020 or Sbal195_2855 or MetaCyc_GH6B_834_MONOMER or MetaCyc_GH6B_1568_MONOMER or MetaCyc_GH6B_1569_MONOMER or MetaCyc_GH6B_3075_MONOMER or MetaCyc_GH6B_4046_MONOMER.
- H(+) + NADH(2-) + acetoacetyl-CoA(4-) <-> (S)-3-hydroxybutanoyl-CoA(4-) + NAD(+) in the intracellular. (S)-3-Hydroxybutanoyl-CoA:NAD+ oxidoreductase (EC 1.1.1.157, 1.1.1.211, 1.1.1.35), encoded by Sbal195_0020 or Sbal195_2855.
- CoA + 2-oxoadipate(2-) + NAD(+) <-> NADH(2-) + CO(2) + glutaryl-CoA(5-) in the intracellular. 2-oxoadipate dehydrogenase complex (EC 1.2.1.52, 1.2.4.2, 1.8.1.4, 2.3.1.61), encoded by Sbal195_2628.
- dioxygen + L-tryptophan zwitterion <-> CO(2) + H2O + indole-3-acetamide in the intracellular. L-tryptophan:oxygen 2-oxidoreductase (decarboxylating) (EC 1.13.12.3), no gene assigned.
- H2O + indole-3-acetamide <-> NH4(+) + indole-3-acetate in the intracellular. Indole-3-acetamide amidohydrolase (EC 3.5.1.4), encoded by Sbal195_3283 or MetaCyc_GH6B_3396_MONOMER.
- H2O + indole-3-acetaldehyde + NAD(+) <-> 2 H(+) + NADH(2-) + indole-3-acetate in the intracellular. Indole-3-acetaldehyde:NAD+ oxidoreductase (EC 1.2.1.3), encoded by Sbal195_0251.
- H(+) + indole-3-acetonitrile + 2 H2O <-> H(+) + NH4(+) + indole-3-acetate in the intracellular. 3-Indoleacetonitrile aminohydrolase (EC 3.5.5.1), encoded by MetaCyc_GH6B_549_MONOMER.
- 2 H(+) + NADH(2-) + (5-hydroxyindol-3-yl)acetate <-> (5-hydroxyindol-3-yl)acetaldehyde + H2O + NAD(+) in the intracellular. 5-Hydroxyindoleacetaldehyde:NAD+ oxidoreductase (EC 1.2.1.3), encoded by Sbal195_0251.
- H(+) + (5-hydroxyindol-3-yl)acetate + hydrogen peroxide <-> (5-hydroxyindol-3-yl)acetaldehyde + H2O + dioxygen in the intracellular. 5-hydroxyindoleacetaldehyde:oxygen oxidoreductase (EC 1.2.3.1), encoded by Sbal195_0251.
- 2 H(+) + 2 hydrogen peroxide + 2 superoxide + Cinnavalininate <-> 2 3-hydroxyanthranilate + 4 dioxygen in the intracellular. R02670 (EC 1.11.1.21, 1.11.1.6), encoded by Sbal195_0253 or Sbal195_1606 or Sbal195_3591 or Sbal195_3612.
- indole-3-acetamide <-> indole-3-acetonitrile + H2O in the intracellular. Indole-3-acetamide hydro-lyase (EC 4.2.1.84), no gene assigned.
- CoA + acetoacetyl-CoA(4-) <-> 2 acetyl-CoA(4-) in the intracellular. Acetyl-CoA:acetyl-CoA C-acetyltransferase (EC 2.3.1.16, 2.3.1.9), encoded by Sbal195_1525.
- H2O + quinolinate(2-) <-> cis,cis-2-amino-3-(3-oxoprop-1-enyl)but-2-enedioate in the intracellular. R04293, no gene assigned.

Genes: Sbal195_0020, Sbal195_2855, MetaCyc_GH6B_834_MONOMER, MetaCyc_GH6B_1568_MONOMER, MetaCyc_GH6B_1569_MONOMER, MetaCyc_GH6B_3075_MONOMER, MetaCyc_GH6B_4046_MONOMER, Sbal195_1525, Sbal195_0253, Sbal195_1606, Sbal195_3591, Sbal195_3612, Sbal195_2628, Sbal195_0251, Sbal195_3283, MetaCyc_GH6B_3396_MONOMER, MetaCyc_GH6B_549_MONOMER

Subsystem: Tryptophan metabolism